Pantothenate and CoA biosynthesis in Lactobacillus johnsonii
Subsystem of Lactobacillus johnsonii strain 117c (Tjmoutinho/Lactobacillus), a genome-scale metabolic model of Lactobacillus johnsonii. It holds 9 reactions and 4 genes.
The model file names no subsystems; reactions are grouped by the subsystem or pathway that their identifiers have in BiGG, VMH, KEGG or MetaCyc, so a group may be only a fragment of its pathway.

- ATP + PAN <=> ADP + H+ + 4-phosphopantothenate in the cytosol. ATP:pantothenate 4'-phosphotransferase (EC 2.7.1.33), encoded by 33959_._335_._peg_._1622 or 33959_._335_._peg_._1622.
- CTP + L-Cysteine + 4-phosphopantothenate => PPi + CMP + 2 H+ + (R)-4'-Phosphopantothenoyl-L-cysteine in the cytosol. (R)-4'-Phosphopantothenate:L-cysteine ligase (EC 6.3.2.5), encoded by 33959_._335_._peg_._1445.
- ATP + N-Pantothenoylcysteine <=> ADP + H+ + (R)-4'-Phosphopantothenoyl-L-cysteine in the cytosol. ATP:pantothenate 4'-phosphotransferase (EC 2.7.1.33), encoded by 33959_._335_._peg_._1622.
- H+ + (R)-4'-Phosphopantothenoyl-L-cysteine => CO2 + Phosphopantetheine in the cytosol. N-[(R)-4'-Phosphopantothenoyl]-L-cysteine carboxy-lyase (EC 4.1.1.36), encoded by 33959_._335_._peg_._1445 and 33959_._335_._peg_._1445.
- ATP + Phosphopantetheine <=> PPi + Dephospho-CoA in the cytosol. ATP:pantetheine-4'-phosphate adenylyltransferase (EC 2.7.7.3), encoded by 33959_._335_._peg_._1888.
- ATP + Dephospho-CoA => ADP + CoA + H+ in the cytosol. ATP:dephospho-CoA 3'-phosphotransferase (EC 2.7.1.24), encoded by 33959_._335_._peg_._1763.
- ATP + Pantetheine <=> ADP + H+ + Phosphopantetheine in the cytosol. ATP:pantothenate 4'-phosphotransferase (EC 2.7.1.33, 2.7.1.34), encoded by 33959_._335_._peg_._1622.
- ATP + L-Cysteine + 4-phosphopantothenate => PPi + AMP + 2 H+ + (R)-4'-Phosphopantothenoyl-L-cysteine in the cytosol. (R)-4'-Phosphopantothenate:L-cysteine ligase (EC 6.3.2.5, 6.3.2.51), encoded by 33959_._335_._peg_._1445.
- CoA + apo-ACP => Adenosine 3-5-bisphosphate + ACP in the cytosol. CoA:apo-[acyl-carrier-protein] pantetheinephosphotransferase (EC 2.7.8.-, 2.7.8.7), no gene assigned.